Histidine metabolism in Pseudomonas sp. ATCC 13867
Subsystem of KBase model GCF_000349845.1, a genome-scale metabolic model of Pseudomonas sp. ATCC 13867. It holds 16 reactions and 29 genes.
The model file names no subsystems; reactions are grouped by the subsystem or pathway that their identifiers have in BiGG, VMH, KEGG or MetaCyc, so a group may be only a fragment of its pathway.

reaction | equation | compartment | EC | gene rule | PMID
5-Amino-2-oxopentanoate:2-oxoglutarate aminotransferase | 2-Oxoglutarate + L-histidinol-phosphate <-> L-Glutamate + imidazole acetol-phosphate | cytosol | 2.6.1.9 | H681_RS05490 and H681_RS17160 | -
N-Formyl-L-glutamate amidohydrolase | H2O + N-Formyl-L-glutamate <-> L-Glutamate + Formate | cytosol | 3.5.1.68 | H681_RS22965 | -
1-(5-phospho-D-ribosyl)-ATP:diphosphate phospho-alpha-D-ribosyl-transferase | ATP + PRPP -> PPi + H+ + Phosphoribosyl-ATP | cytosol | 2.4.2.17 | H681_RS05480 or H681_RS22220 | -
Phosphoribosyl-ATP pyrophosphohydrolase | H2O + Phosphoribosyl-ATP -> PPi + 2 H+ + Phosphoribosyl-AMP | cytosol | 3.6.1.31 | H681_RS01975 and H681_RS01980 | -
1-(5-phospho-D-ribosyl)-AMP 1,6-hydrolase | H2O + Phosphoribosyl-AMP <-> phosphoribosylformiminoaicar-phosphate | cytosol | 3.5.4.19 | H681_RS01975 and H681_RS01980 | -
N-(5'-Phospho-D-ribosylformimino)-5-amino-1- (5''-phospho-D-ribosyl)-4-imidazolecarboxamide ketol-isomerase | H+ + phosphoribosylformiminoaicar-phosphate <-> phosphoribulosylformimino-AICAR-phosphate | cytosol | 5.3.1.16 | H681_RS23155 | -
Imidazole-glycerol-3-phosphate synthase | L-Glutamine + phosphoribulosylformimino-AICAR-phosphate -> L-Glutamate + 2 H+ + D-erythro-imidazol-glycerol-phosphate + AICAR | cytosol | 2.4.2.-, 4.1.3.-, 4.3.2.10 | H681_RS23150 and H681_RS23165 | -
D-erythro-1-(Imidazol-4-yl)glycerol 3-phosphate hydro-lyase | D-erythro-imidazol-glycerol-phosphate -> H2O + imidazole acetol-phosphate | cytosol | 4.2.1.19 | H681_RS23170 | -
L-Histidinol-phosphate phosphohydrolase | H2O + L-histidinol-phosphate -> Phosphate + L-Histidinol | cytosol | 3.1.3.15 | H681_RS00175 | -
L-Histidinol:NAD+ oxidoreductase | NAD + L-Histidinol <-> NADH + H+ + L-Histidinal | cytosol | 1.1.1.23 | H681_RS05485 | -
L-Histidinal:NAD+ oxidoreductase | H2O + NAD + L-Histidinal -> NADH + 2 H+ + L-Histidine | cytosol | 1.1.1.23 | H681_RS05485 | -
L-histidine ammonia-lyase (urocanate-forming) | L-Histidine -> NH3 + Urocanate | cytosol | 4.3.1.3 | H681_RS22975 and H681_RS23005 | -
4,5-Dihydro-4-oxo-5-imidazolepropanoate hydro-lyase | H+ + 4-Imidazolone-5-propanoate <-> H2O + Urocanate | cytosol | 4.2.1.49 | H681_RS18660 and H681_RS23000 | -
4-imidazolone-5-propanoate amidohydrolase | H2O + H+ + 4-Imidazolone-5-propanoate -> N-Formimino-L-glutamate | cytosol | 3.5.2.7 | H681_RS22970 | -
N-Formimino-L-glutamate iminohydrolase | H2O + N-Formimino-L-glutamate <-> NH3 + N-Formyl-L-glutamate | cytosol | 3.5.3.13 | H681_RS23020 | -
Imidazole acetaldehyde:NAD+ oxidoreductase | H2O + NAD + Imidazole acetaldehyde -> NADH + 2 H+ + 4-Imidazoleacetate | cytosol | 1.2.1.3 | H681_RS24745 and H681_RS12345 and H681_RS25030 and H681_RS04080 and H681_RS11565 and H681_RS24230 and H681_RS01640 and H681_RS06395 and H681_RS14090 and H681_RS20280 | -

Genes: H681_RS05490, H681_RS17160, H681_RS22975, H681_RS23005, H681_RS23020, H681_RS05480, H681_RS22220, H681_RS00175, H681_RS05485, H681_RS22965, H681_RS01975, H681_RS01980, H681_RS23155, H681_RS22970, H681_RS23150, H681_RS23165, H681_RS24745, H681_RS12345, H681_RS25030, H681_RS04080, H681_RS11565, H681_RS24230, H681_RS01640, H681_RS06395, H681_RS14090, H681_RS20280, H681_RS18660, H681_RS23000, H681_RS23170